One carbon pool by folate in Simkania negevensis Z
Subsystem of KBase model GCF_000237205.1, a genome-scale metabolic model of Simkania negevensis Z. It holds 4 reactions and 1 gene.
The model file names no subsystems; reactions are grouped by the subsystem or pathway that their identifiers have in BiGG, VMH, KEGG or MetaCyc, so a group may be only a fragment of its pathway.

reaction | equation | compartment | EC | gene rule | PMID
5,10-methylenetetrahydrofolate:NADP+ oxidoreductase | NADP + 5-10-Methylenetetrahydrofolate <=> NADPH + 5-10-Methenyltetrahydrofolate | cytosol | 1.5.1.5 | SNE_RS05050 | -
5,10-Methenyltetrahydrofolate 5-hydrolase(decyclizing) | H2O + 5-10-Methenyltetrahydrofolate <=> H+ + 10-Formyltetrahydrofolate | cytosol | 3.5.4.9 | SNE_RS05050 | -
5,6,7,8-Tetrahydrofolate:NADP+ oxidoreductase | NADPH + H+ + Dihydrofolate => NADP + Tetrahydrofolate | cytosol | 1.5.1.3 | - | -
5-methyltetrahydrofolate:NAD+ oxidoreductase | NADH + H+ + 5-10-Methylenetetrahydrofolate => NAD + 5-Methyltetrahydrofolate | cytosol | 1.5.1.20 | - | -